Model Exported from COBRA Toolbox (hongzhonglu/yeast_GEM_multi_omics_analysis): Pentose and glucuronate interconversions
Organism: Saccharomyces cerevisiae S288C
5 reactions and 1 gene.

1. arabinose reductase
   H+ + L-arabinose + NADPH => L-arabinitol + NADP(+)  (cytoplasm)
   Genes: GRE3

2. L-arabinitol:NAD+ 4-oxidoreductase (L-xylulose-forming)
   L-arabinitol + NAD => H+ + NADH + L-xylulose  (cytoplasm)

3. Xylitol:NADP+ 4-oxidoreductase (L-xylulose-forming)
   H+ + NADPH + L-xylulose <=> NADP(+) + xylitol  (cytoplasm)

4. xylose reductase
   D-xylose + H+ + NADPH => NADP(+) + xylitol  (cytoplasm)
   Genes: GRE3

5. D-arabinitol:NAT 4-oxidoreductase
   NAD + D-arabinitol => D-xylulose + H+ + NADH  (cytoplasm)